Biosynthesis of nucleotide sugars - Myxococcus sp. SDU36
KEGG pathway myk01250
Organism: Myxococcus sp. SDU36 (Prokaryotes > Bacteria > Myxococcota > Myxococcus)
The steps and any description are KEGG's general ones. This genome's genes are matched to them by orthology.
Only part of this genome's gene assignments is listed here.
Class: Pathway map

## UDP-MurNAc biosynthesis, Fru-6P => UDP-MurNAc (module M00995, complete in this genome)
(1) D-Fructose 6-phosphate => D-Glucosamine 6-phosphate. L-Glutamine + D-Fructose 6-phosphate <=> L-Glutamate + D-Glucosamine 6-phosphate (R00768, EC 2.6.1.16). Catalysed by glutamine---fructose-6-phosphate transaminase (isomerizing): glmS (KGD87_33480).
(2) D-Glucosamine 6-phosphate => alpha-D-Glucosamine 1-phosphate. Reaction R02060.
(3) alpha-D-Glucosamine 1-phosphate => N-Acetyl-alpha-D-glucosamine 1-phosphate. Acetyl-CoA + alpha-D-Glucosamine 1-phosphate <=> CoA + N-Acetyl-alpha-D-glucosamine 1-phosphate (R05332, EC 2.3.1.157). Catalysed by bifunctional UDP-N-acetylglucosamine pyrophosphorylase / glucosamine-1-phosphate N-acetyltransferase: glmU (KGD87_33475).
(4) N-Acetyl-alpha-D-glucosamine 1-phosphate => UDP-N-acetyl-alpha-D-glucosamine. UTP + N-Acetyl-alpha-D-glucosamine 1-phosphate <=> Diphosphate + UDP-N-acetyl-alpha-D-glucosamine (R00416, EC 2.7.7.23). Catalysed by bifunctional UDP-N-acetylglucosamine pyrophosphorylase / glucosamine-1-phosphate N-acetyltransferase: glmU.
(5) UDP-N-acetyl-alpha-D-glucosamine => UDP-N-acetyl-3-(1-carboxyvinyl)-D-glucosamine. Phosphoenolpyruvate + UDP-N-acetyl-alpha-D-glucosamine <=> UDP-N-acetyl-3-(1-carboxyvinyl)-D-glucosamine + Orthophosphate (R00660, EC 2.5.1.7). Catalysed by UDP-N-acetylglucosamine 1-carboxyvinyltransferase: murA (KGD87_14080).
(6) UDP-N-acetyl-3-(1-carboxyvinyl)-D-glucosamine => UDP-N-acetylmuramate. Reaction R03191 or R03192.

## Further reactions
* GDP-mannose => GDP-4-dehydro-6-deoxy-D-mannose. GDP-mannose <=> GDP-4-dehydro-6-deoxy-D-mannose + H2O (R00888, EC 4.2.1.47). Catalysed by GDPmannose 4,6-dehydratase: gmd (KGD87_16035).
* 3-Deoxy-D-manno-octulosonate => CMP-3-deoxy-D-manno-octulosonate. CTP + 3-Deoxy-D-manno-octulosonate <=> Diphosphate + CMP-3-deoxy-D-manno-octulosonate (R03351, EC 2.7.7.38). Catalysed by 3-deoxy-manno-octulosonate cytidylyltransferase (CMP-KDO synthetase): kdsB (KGD87_32325).
* alpha-D-Glucose 6-phosphate => D-Glucose 1-phosphate. D-Glucose 1-phosphate <=> alpha-D-Glucose 6-phosphate (R00959, EC 5.4.2.2). Catalysed by phosphoglucomutase: pgm (KGD87_13980).
* D-Glucose 1-phosphate => ADP-glucose. ATP + D-Glucose 1-phosphate <=> Diphosphate + ADP-glucose (R00948, EC 2.7.7.27). Catalysed by glucose-1-phosphate adenylyltransferase: glgC (KGD87_34240).

## Modules complete in this genome
* UDP-Glc biosynthesis, Glc => UDP-Glc (M00549)
* UDP-GlcNAc biosynthesis, prokaryotes, Fru-6P => UDP-GlcNAc (M00909)
* UDP-MurNAc biosynthesis, Fru-6P => UDP-MurNAc (M00995)
* GDP-D-Rha biosynthesis, GDP-Man => GDP-D-Rha (M01018)
